Arginine and proline metabolism in Lachnospira nov ERR1022391
Subsystem of AGORA2 Lachnospira nov ERR1022391, a genome-scale metabolic model of Lachnospira nov ERR1022391, version 2.01. It holds 15 reactions and 20 genes.
Reactions are grouped by the subsystem they have in other AGORA2 strains.

1. 5-deoxyadenosine nuclosidase (5DOAN)
   5-Deoxyadenosine + H2O => 5-deoxyribose + Adenine  (cytoplasm)

2. acetylornithine transaminase (ACOTA), EC 2.6.1.11
   N(2)-acetyl-L-ornithine + 2-Oxoglutarate <=> 2-acetamido-5-oxopentanoate + L-glutamate  (cytoplasm)
   Genes: ERR1022391.contigs.RAST.CDS.1623
   MetaNetX MNXR30610

3. glutamate 5-kinase (GLU5K), EC 2.7.2.11
   ATP + L-glutamate => ADP + L-Glutamate 5-phosphate  (cytoplasm)
   Genes: ERR1022391.contigs.RAST.CDS.2072
   MetaNetX MNXR32778

4. Glutamate-5-semialdehyde dehydrogenase, reversible (G5SDr), EC 1.2.1.41
   L-Glutamate 5-phosphate + H+ + NADPH <=> L-Glutamate 5-semialdehyde + NADP+ + phosphate  (cytoplasm)
   Genes: ERR1022391.contigs.RAST.CDS.2076
   MetaNetX MNXR2454

5. ornithine transacetylase (ORNTAC), EC 2.3.1.35
   N(2)-acetyl-L-ornithine + L-glutamate <=> N-acetyl-L-glutamate(2-) + Ornithine  (cytoplasm)
   Genes: ERR1022391.contigs.RAST.CDS.1625
   MetaNetX MNXR32051

6. acetylglutamate kinase (ACGK), EC 2.7.2.8
   N-acetyl-L-glutamate(2-) + ATP => N-acetyl-L-gamma-glutamyl phosphate(3-) + ADP  (cytoplasm)
   Genes: ERR1022391.contigs.RAST.CDS.1624
   MetaNetX MNXR382

7. ornithine cyclodeaminase (ORNCD), EC 4.3.1.12
   Ornithine => Ammonium + L-proline  (cytoplasm)
   Genes: ERR1022391.contigs.RAST.CDS.736
   MetaNetX MNXR83536

8. L-ProlineNADP+ 5-oxidoreductase (P5CRyr), EC 1.5.1.2
   NADP+ + L-proline <=> 1-Pyrroline-5-carboxylate + 2 H+ + NADPH  (cytoplasm)
   Genes: ERR1022391.contigs.RAST.CDS.2203
   MetaNetX MNXR7299

9. L-ProlineNAD+ 5-Oxidoreductase (PRO1x), EC 1.5.1.2, 1.5.99.8
   NAD+ + L-proline => 1-Pyrroline-5-carboxylate + 2 H+ + NADH  (cytoplasm)
   Genes: ERR1022391.contigs.RAST.CDS.2203
   Rhea 14108; KEGG R01248; MetaNetX MNXR102303

10. arginine decarboxylase (ARGDC), EC 4.1.1.19
   L-arginine + H+ => agmatinium(2+) + CO2  (cytoplasm)
   Genes: ERR1022391.contigs.RAST.CDS.3076
   MetaNetX MNXR778

11. Agmantine deiminase (AGMD), EC 3.5.3.12
   agmatinium(2+) + H2O => N-Carbamoylputrescine + Ammonium  (cytoplasm)
   Genes: ERR1022391.contigs.RAST.CDS.3072
   MetaNetX MNXR81576

12. Carbamate kinase (CBMK)
   ATP + CO2 + Ammonium => ADP + Carbamoyl phosphate + 2 H+  (cytoplasm)
   Genes: ERR1022391.contigs.RAST.CDS.2422

13. L-Erythro-4-Hydroxyglutamate:2-Oxoglutarate Aminotransferase (EHGLAT), EC 2.6.1.1
   2-Oxoglutarate + erythro-4-hydroxy-L-glutamate(1-) => 4-hydroxy-2-oxoglutarate(2-) + L-glutamate  (cytoplasm)
   Genes: ERR1022391.contigs.RAST.CDS.239 or ERR1022391.contigs.RAST.CDS.1016 or ERR1022391.contigs.RAST.CDS.1595 or ERR1022391.contigs.RAST.CDS.908 or ERR1022391.contigs.RAST.CDS.2393 or ERR1022391.contigs.RAST.CDS.1451 or ERR1022391.contigs.RAST.CDS.1077
   MetaNetX MNXR33771

14. 2-dehydro-3-deoxy-phosphogluconate aldolase (DDPGA), EC 4.1.2.14
   4-hydroxy-2-oxoglutarate(2-) <=> glyoxylate + Pyruvate  (cytoplasm)
   Genes: ERR1022391.contigs.RAST.CDS.2394 and ERR1022391.contigs.RAST.CDS.2394
   MetaNetX MNXR1487

15. methylthioadenosine nucleosidase (MTAN), EC 3.2.2.16
   5-Methylthioadenosine + H2O => 5-Methylthio-D-ribose + Adenine  (cytoplasm)
   Genes: (ERR1022391.contigs.RAST.CDS.2965 or ERR1022391.contigs.RAST.CDS.67) and (ERR1022391.contigs.RAST.CDS.67 or ERR1022391.contigs.RAST.CDS.2965)
   MetaNetX MNXR3638

Genes: ERR1022391.contigs.RAST.CDS.1624, ERR1022391.contigs.RAST.CDS.1623, ERR1022391.contigs.RAST.CDS.3072, ERR1022391.contigs.RAST.CDS.3076, ERR1022391.contigs.RAST.CDS.2422, ERR1022391.contigs.RAST.CDS.2394, ERR1022391.contigs.RAST.CDS.239, ERR1022391.contigs.RAST.CDS.1016, ERR1022391.contigs.RAST.CDS.1595, ERR1022391.contigs.RAST.CDS.908, ERR1022391.contigs.RAST.CDS.2393, ERR1022391.contigs.RAST.CDS.1451, ERR1022391.contigs.RAST.CDS.1077, ERR1022391.contigs.RAST.CDS.2076, ERR1022391.contigs.RAST.CDS.2072, ERR1022391.contigs.RAST.CDS.2965, ERR1022391.contigs.RAST.CDS.67, ERR1022391.contigs.RAST.CDS.736, ERR1022391.contigs.RAST.CDS.1625, ERR1022391.contigs.RAST.CDS.2203